SRR9274614.asm1 (Gibbons-Lab/2021_microbiome_course_data): Secondary transporters
Organism: an organism or community that the file does not name
6 reactions and 4 genes.
The model file names no subsystems; reactions are grouped by the subsystem or pathway that their identifiers have in BiGG, VMH, KEGG or MetaCyc, so a group may be only a fragment of its pathway.

reaction | equation | compartment | EC | gene rule | PMID
CELBt2 | Cellobiose [extracellular space] + H+ [extracellular space] → Cellobiose [cytosol] + H+ [cytosol] | several | - | k141_50_52 | -
GALt2_3 | Beta D-Galactose [extracellular space] + H+ [extracellular space] → Beta D-Galactose [cytosol] + H+ [cytosol] | several | - | k141_50_52 | -
GLCAt2 | Alpha D-glucose [extracellular space] + H+ [extracellular space] → Alpha D-glucose [cytosol] + H+ [cytosol] | several | - | k141_50_52 | -
NAt6 | H+ [extracellular space] + Sodium [extracellular space] → H+ [cytosol] + Sodium [cytosol] | several | - | k141_133_129 | -
SBTt2: D sorbitol transport in via proton symport | H+ [extracellular space] + D-Sorbitol [extracellular space] → H+ [cytosol] + D-Sorbitol [cytosol] | several | - | k141_50_44 or k141_50_52 | -
XANt3 | Uracil [extracellular space] + Xanthine [extracellular space] → Uracil [cytosol] + Xanthine [cytosol] | several | - | k141_133_301 | -

Genes: k141_50_52, k141_133_129, k141_50_44, k141_133_301